CAG-269_sp944387495 (ParkinsonLab/Chicken_microbiome): guanosine nucleotides degradation III
Organism: an organism or community that the file does not name
3 reactions and 1 gene.

- Phosphate + Deoxyguanosine ⇌ deoxyribose-1-phosphate + Guanine in the cytosol. Deoxyguanosine:orthophosphate ribosyltransferase (EC 2.4.2.2, 2.4.2.4), encoded by k141_460_5234_3948.
- Phosphate + Deoxyuridine ⇌ Uracil + deoxyribose-1-phosphate in the cytosol. deoxyuridine:orthophosphate 2-deoxy-D-ribosyltransferase (EC 2.4.2.2, 2.4.2.4), encoded by k141_460_5234_3948.
- Phosphate + Deoxyinosine ⇌ deoxyribose-1-phosphate + HYXN in the cytosol. Deoxyinosine:orthophosphate ribosyltransferase (EC 2.4.2.2, 2.4.2.4), encoded by k141_460_5234_3948.